MetaCyc:NAD salvage pathway V (PNC V cycle) in an organism or community that the file does not name
Subsystem of Model Exported from COBRA Toolbox (emilpaulitz/PCM), a genome-scale metabolic model of an organism or community that the file does not name. It holds 4 reactions.

1. deamido-NAD+:L-glutamine amido-ligase (AMP-forming)
   H2O, water + Adenosine 5-triphosphate + Glutamine + Deamino-NAD+ => Adenosine 5-monophosphate + Diphosphate, Pyrophosphate + Glutamate + H+, proton + Nicotinamide adenine dinucleotide  (chloroplast)
   Note: Evidence and GPR from Uniprot or BRENDA

2. nicotinamide amidohydrolase
   H2O, water + H+, proton + Nicotinamide => Nicotinate + Ammonia  (chloroplast)
   Note: Evidence and GPR from Uniprot or BRENDA

3. 5-phospho-alpha-D-ribose 1-diphosphate:nicotinate ligase (ADP, diphosphate-forming)
   H2O, water + Adenosine 5-triphosphate + Nicotinate + 5-Phosphoribosyl 1-pyrophosphate => Adenosine 5-diphosphate + Orthophosphate + Diphosphate, Pyrophosphate + H+, proton + Nicotinic acid ribonucleotide  (chloroplast)
   Note: Evidence and GPR from Uniprot or BRENDA

4. ATP:nicotinamide-nucleotide adenylyltransferase
   Adenosine 5-triphosphate + H+, proton + Nicotinic acid ribonucleotide => Diphosphate, Pyrophosphate + Deamino-NAD+  (chloroplast)
   Note: Evidence and GPR from Uniprot or BRENDA